AGORA2 Lactobacillus paracasei subsp paracasei Lpp230: Propanoate metabolism
Organism: Lactobacillus paracasei subsp paracasei Lpp230
10 reactions and 20 genes.
Reactions are grouped by the subsystem they have in other AGORA2 strains.

1. 2-Hydroxybutyrate:NAD+ Oxidoreductase (2HBO), EC 1.1.1.27
   2-Hydroxybutyrate + NAD+ <=> 2-Oxobutanoate + H+ + NADH  (cytoplasm)
   Genes: LPP230_RS10000 or WP_003662706.1 or LPP230_RS08935 or WP_003563599.1 or LPP230_RS10285 or LPP230_RS04770
   Rhea 36374; KEGG R01000; MetaNetX MNXR94796

2. 2-Oxobutanoate formate lyase (OBTFL), EC 2.3.1.54
   2-Oxobutanoate + CoA => Formate + Propanoyl-CoA  (cytoplasm)
   Genes: LPP230_RS09185
   MetaNetX MNXR3938

3. Propanoyl-CoA:acetyl-CoA C-acyltransferase (PPCOACAT)
   choloyl-CoA(4-) + Propanoyl-CoA <=> 3alpha,7alpha,12alpha-trihydroxy-24-oxo-5beta-cholestan-26-oyl-CoA(4-) + CoA  (cytoplasm)
   Genes: LPP230_RS00455

4. Phosphate acetyltransferase (PTA2), EC 2.3.1.8
   phosphate + Propanoyl-CoA => CoA + Propanoyl phosphate  (cytoplasm)
   Genes: LPP230_RS07395 or WP_003578382.1
   MetaNetX MNXR4501

5. Propionate kinase (PPAKr), EC 2.7.2.1
   ADP + Propanoyl phosphate <=> ATP + Propionate  (cytoplasm)
   Genes: WP_003566891.1 or WP_003583008.1 or LPP230_RS07905 or LPP230_RS01310
   MetaNetX MNXR4375

6. S 2 Methyl 3 oxopropanoyl CoA pyruvate carboxyltransferase (PYRCT)
   (S)-methylmalonyl-CoA(5-) + Pyruvate <=> Oxaloacetate + Propanoyl-CoA  (cytoplasm)
   Genes: LPP230_RS02290
   MetaNetX MNXR84576

7. Malonyl CoA pyruvate carboxytransferase (MALCOAPYRCT)
   Malonyl-CoA + Pyruvate <=> Acetyl-CoA + Oxaloacetate  (cytoplasm)
   Genes: LPP230_RS02290
   MetaNetX MNXR14578

8. Acetoacetyl Coenzyme A:Acetate Coa-Transferase (AACOAT), EC 6.2.1.16
   Acetoacetate + ATP + CoA => Acetoacetyl-CoA + AMP + Diphosphate  (cytoplasm)
   Genes: unknown gene and (WP_016384738.1 or LPP230_RS04485)
   Rhea 16120; KEGG R01357; MetaNetX MNXR95136

9. (S)-Methylmalonyl-CoA hydrolase (MMCOAH)
   H2O + (S)-methylmalonyl-CoA(5-) <=> Methylmalonate + CoA + H+  (cytoplasm)
   Genes: LPP230_RS02685
   MetaNetX MNXR84987

10. 3-Oxopropanoate:NADP+ oxidoreductase (decarboxylating, CoA-acetylating) (MMSAD5)
   CoA + 3-oxopropanoate + NADP+ <=> H+ + Malonyl-CoA + NADPH  (cytoplasm)
   Genes: WP_016385042.1 or LPP230_RS01050
   MetaNetX MNXR8994

Genes: LPP230_RS10000, WP_003662706.1, LPP230_RS08935, WP_003563599.1, LPP230_RS10285, LPP230_RS04770, WP_016384738.1, LPP230_RS04485, LPP230_RS02290, LPP230_RS02685, WP_016385042.1, LPP230_RS01050, LPP230_RS09185, WP_003566891.1, WP_003583008.1, LPP230_RS07905, LPP230_RS01310, LPP230_RS00455, LPP230_RS07395, WP_003578382.1